# Biosynthesis of various antibiotics - Burkholderia sp. HB1
KEGG pathway buq00998
Organism: Burkholderia sp. HB1 (Prokaryotes > Bacteria > Betaproteobacteria > Burkholderia)
Projected from a reference pathway through KEGG orthologs, so not all of it need apply to this organism.
Class: Metabolism > Biosynthesis of other secondary metabolites

[Reactions]
Anthraniloyl-CoA => 2-Methylquinolin-4-ol. Anthraniloyl-CoA + 2 Malonyl-CoA <=> 2-Methylquinolin-4-ol + 3 CO2 + 3 CoA (R12049, EC 2.3.1.-). Catalysed by acyl carrier protein: AC233_13070, AC233_13775, AC233_13780.
Phosphoenolpyruvate <=> 3-Phosphonopyruvate (R00661, EC 5.4.2.9). Catalysed by phosphoenolpyruvate phosphomutase: AC233_24010.
3-Phosphonopyruvate => Phosphonoacetaldehyde. 3-Phosphonopyruvate <=> Phosphonoacetaldehyde + CO2 (R04053, EC 4.1.1.82). Catalysed by phosphonopyruvate decarboxylase: AC233_24005.
